BOFsensitivity_HTf1 (jdtibochab/sensitivityAnalysis): TCA cycle
Organism: an organism or community that the file does not name
10 reactions and 9 genes.

1. citrate synthase, EC 2.3.3.1
   Acetyl-CoA + H2O + Oxaloacetate -> Citrate + CoA + H+  (cytoplasm)
   Genes: maker_Scaffold_496-augustus-gene-0.54
   KEGG R00351
   Note: Syrett et al. measured the activity of citrate synthase and other enzymes of the glyoxylate cycle in Chlorella vulgaris. Individual isozymes were not identified by Syrett et al. Fatland et al. determined that plants, including C. vulgaris and C. reinhardtii contain heteromeric ATP citrate lyase, and that this is located in the cytosol. Gene homology with C. variabilis and C. reinhardtii was identified. Protein localization methods indicated the presence of the protein in the mitochondrion and cytoplasm. The reaction is also assumed to be present in the glyoxysome as part of the glyoxylate cycl

2. aconitate hydratase, EC 4.2.1.3
   Citrate <-> Isocitrate  (cytoplasm)
   Genes: (genemark_Scaffold_2059-abinit-gene-0.4) or (augustus_masked_Scaffold_2192-abinit-gene-0.4)
   KEGG R01324
   Note: Syrett et al. measured the activity of aconitate hydratase and other enzymes of the glyoxylate cycle. Individual isozymes were not identified by Syrett et al. Gene homology with C. variabilis and C. reinhardtii was identified. Protein localization methods indicated the presence of the protein in the mitochondrion and cytoplasm. The reaction is also assumed to be present in the glyoxysome as part of the glyoxylate cycle. Reaction from C. reinhardtii.

3. citrate synthase, mitochondrial, EC 2.3.3.1
   Acetyl-CoA + H2O + Oxaloacetate -> Citrate + CoA + H+  (mitochondria)
   Genes: maker_Scaffold_496-augustus-gene-0.54
   KEGG R00351
   Note: Syrett et al. measured the activity of citrate synthase and other enzymes of the glyoxylate cycle in Chlorella vulgaris. Individual isozymes were not identified by Syrett et al. Fatland et al. determined that plants, including C. vulgaris and C. reinhardtii contain heteromeric ATP citrate lyase, and that this is located in the cytosol. Gene homology with C. variabilis and C. reinhardtii was identified. Protein localization methods indicated the presence of the protein in the mitochondrion and cytoplasm. The reaction is also assumed to be present in the glyoxysome as part of the glyoxylate cycl

4. citrate synthase, glyoxysomal, EC 2.3.3.1
   Acetyl-CoA + H2O + Oxaloacetate -> Citrate + CoA + H+  (glyoxysome)
   Genes: maker_Scaffold_496-augustus-gene-0.54
   KEGG R00351
   Note: Syrett et al. measured the activity of citrate synthase and other enzymes of the glyoxylate cycle in Chlorella vulgaris. Individual isozymes were not identified by Syrett et al. Fatland et al. determined that plants, including C. vulgaris and C. reinhardtii contain heteromeric ATP citrate lyase, and that this is located in the cytosol. Gene homology with C. variabilis and C. reinhardtii was identified. Protein localization methods indicated the presence of the protein in the mitochondrion and cytoplasm. The reaction is also assumed to be present in the glyoxysome as part of the glyoxylate cycl

5. Aconitate hydratase, glyoxysome, EC 4.2.1.3
   Citrate <-> Isocitrate  (glyoxysome)
   Genes: (genemark_Scaffold_2059-abinit-gene-0.4) or (augustus_masked_Scaffold_2192-abinit-gene-0.4)
   KEGG R01324
   Note: Syrett et al. measured the activity of aconitate hydratase and other enzymes of the glyoxylate cycle. Individual isozymes were not identified by Syrett et al. Gene homology with C. variabilis and C. reinhardtii was identified. Protein localization methods indicated the presence of the protein in the mitochondrion and cytoplasm. The reaction is also assumed to be present in the glyoxysome as part of the glyoxylate cycle. Reaction from C. reinhardtii.

6. isocitrate dehydrogenase (NAD), EC 1.1.1.41
   Isocitrate + NAD+ -> 2-Oxoglutarate + CO2 + NADH  (mitochondria)
   Genes: maker_Scaffold_395-augustus-gene-0.52
   KEGG R00709
   Note: Martinez-Rivas et al. isolated and characterized the NADP-dependent isozyme of isocitrate dehydrogenase in the chloroplast and cytoplasm of C. reinhardtii. Martinez-Rivas et al. also isolated and characterized part of the NAD-dependent isocitrate dehydrogenase isozyme in the mitochondria of C. reinhardtii. Gene homology with C. variabilis and C. reinhardtii was identified. Protein localization methods indicated the presence of the NADP-dependent protein in the cytosol, and the NAD-dependent protein in the mitochondrion. Reaction from C. reinhardtii.

7. 2-oxoglutarate dehydrogenase E1 component, EC 1.2.4.2
   2-Oxoglutarate + H+ + Lipoamide -> CO2 + S-Succinyldihydrolipoamide  (mitochondria)
   Genes: XM_001692818.1
   KEGG R01700
   Note: No references. Reaction is assumed to be localized to the mitochondria based on subcellular localization prediction methods, BLASTp results with characterized genes of closely-related species, and homology with C. reinhardtii. Gene homology with C. variabilis and C. reinhardtii was identified. The gene for the E1 component of the oxoglutarate dehydrogenase complex was not found in C. vulgaris, and the gene from iRC1080 is included instead for this subunit. Reaction from C. reinhardtii.

8. 2-oxoglutarate dehydrogenase E2 component, EC 2.3.1.61
   CoA + H+ + S-Succinyldihydrolipoamide <-> Dihydrolipoamide + Succinyl-CoA  (mitochondria)
   Genes: maker_Scaffold_463-augustus-gene-0.102
   KEGG R02570
   Note: No references. Reaction is assumed to be localized to the mitochondria based on subcellular localization prediction methods, BLASTp results with characterized genes of closely-related species, and homology with C. reinhardtii. Gene homology with C. variabilis and C. reinhardtii was identified. The gene for the E1 component of the oxoglutarate dehydrogenase complex was not found in C. vulgaris, and the gene from iRC1080 is included instead for this subunit. Reaction from C. reinhardtii.

9. succinyl-CoA ligase (GDP-forming), EC 6.2.1.4
   CoA + GTP + Succinate <-> GDP + Phosphate + Succinyl-CoA  (mitochondria)
   Genes: maker_Scaffold_498-augustus-gene-0.16 and genemark_Scaffold_129-abinit-gene-0.9
   KEGG R00432
   Note: No references. Reaction is assumed to be localized to the mitochondria based on subcellular localization prediction methods, BLASTp results with characterized genes of closely-related species, and homology with C. reinhardtii. Gene homology with C. variabilis and C. reinhardtii was identified. Reaction from C. reinhardtii.

10. malate dehydrogenase, chloroplast (NADP), EC 3.6.1.18
   L-Malate + NADP+ -> H+ + NADPH + Oxaloacetate  (chloroplast)
   Genes: maker_Scaffold_1358-augustus-gene-0.13
   KEGG R00343
   Note: Syrett et al. measured the activity of malate dehydrogenase and other enzymes of the glyoxylate cycle in C. vulgaris. Individual isozymes were not identified by Syrett et al. Ocheretina et al. measured NADP-dependent malate dehydrogenase from C. reinhardtii and multiple other plants. The NADP-dependent gene is not expressed in a dark environment. Gene homology with C. variabilis, C. subellipsoidea, and C. reinhardtii was identified. BLASTp results with characterized genes of closely-related species indicated the presence of the protein in the mitochondrion, chloroplast, and glyoxysome, as well